A KEGG organism pathway
Organism: Treponema pallidum subsp. pallidum SS14 (Prokaryotes > Bacteria > Spirochaetota > Treponema)
The steps and any description are KEGG's general ones. This genome's genes are matched to them by orthology.

[Reaction sequence 1 (genes listed for only part of it)]
Step 1: alpha-D-Glucose => alpha-D-Glucose 6-phosphate. ATP + alpha-D-Glucose <=> ADP + alpha-D-Glucose 6-phosphate (R01786, EC 2.7.1.1). Catalysed by hexokinase: hxk (TPASS_0505).
Step 2: alpha-D-Glucose 6-phosphate <=> D-Fructose 6-phosphate (R13199, EC 5.3.1.9). Catalysed by glucose-6-phosphate isomerase: gpi (TPASS_0475).
Step 3: D-Fructose 6-phosphate => D-Fructose 1,6-bisphosphate. ATP + D-Fructose 6-phosphate <=> ADP + D-Fructose 1,6-bisphosphate (R00756, EC 2.7.1.11). Catalysed by 6-phosphofructokinase 1: pfk (TPASS_0108).
Step 4: D-Fructose 1,6-bisphosphate <=> Glycerone phosphate + D-Glyceraldehyde 3-phosphate (R01068, EC 4.1.2.13). Catalysed by fructose-bisphosphate aldolase, class II: cbbA (TPASS_0662).
Step 5: Glycerone phosphate <=> D-Glyceraldehyde 3-phosphate. D-Glyceraldehyde 3-phosphate <=> Glycerone phosphate (R01015, EC 5.3.1.1). Catalysed by triosephosphate isomerase (TIM): tpi (TPASS_0537).
Step 6: D-Glyceraldehyde 3-phosphate <=> 3-Phospho-D-glyceroyl phosphate. D-Glyceraldehyde 3-phosphate + Orthophosphate + NAD+ <=> 3-Phospho-D-glyceroyl phosphate + NADH + H+ (R01061, EC 1.2.1.12). Catalysed by glyceraldehyde 3-phosphate dehydrogenase (phosphorylating): gap (TPASS_0844).
Step 7: 3-Phospho-D-glyceroyl phosphate <=> 3-Phospho-D-glycerate. ATP + 3-Phospho-D-glycerate <=> ADP + 3-Phospho-D-glyceroyl phosphate (R01512, EC 2.7.2.3). Catalysed by phosphoglycerate kinase: pgk (TPASS_0538).
Step 8: 3-Phospho-D-glycerate <=> 2-Phospho-D-glycerate. 2-Phospho-D-glycerate <=> 3-Phospho-D-glycerate (R01518, EC 5.4.2.11). Catalysed by 2,3-bisphosphoglycerate-dependent phosphoglycerate mutase: pgm (TPASS_0168).
Step 9: 2-Phospho-D-glycerate <=> Phosphoenolpyruvate. 2-Phospho-D-glycerate <=> Phosphoenolpyruvate + H2O (R00658, EC 4.2.1.11). Catalysed by enolase 1/2/3: eno (TPASS_0817).
Step 10: Phosphoenolpyruvate => Pyruvate. Reaction R00200. No gene is listed for this step.

[Reaction sequence 2 (genes listed for only part of it)]
Step 1: Oxaloacetate => Phosphoenolpyruvate. GTP + Oxaloacetate <=> GDP + Phosphoenolpyruvate + CO2 (R00431, EC 4.1.1.32). Catalysed by phosphoenolpyruvate carboxykinase (GTP): pckA (TPASS_0122). Alternatively: ITP + Oxaloacetate <=> IDP + Phosphoenolpyruvate + CO2 (R00726, EC 4.1.1.32). Catalysed by phosphoenolpyruvate carboxykinase (GTP): pckA.
Step 2: Phosphoenolpyruvate <=> 2-Phospho-D-glycerate. Reaction R00658 (eno), as in step 9 of reaction sequence 1.
Step 3: 2-Phospho-D-glycerate <=> 3-Phospho-D-glycerate. Reaction R01518 (pgm), as in step 8 of reaction sequence 1.
Step 4: 3-Phospho-D-glycerate <=> 3-Phospho-D-glyceroyl phosphate. Reaction R01512 (pgk), as in step 7 of reaction sequence 1.
Step 5: 3-Phospho-D-glyceroyl phosphate <=> D-Glyceraldehyde 3-phosphate. Reaction R01061 (gap), as in step 6 of reaction sequence 1.
Step 6: D-Glyceraldehyde 3-phosphate <=> Glycerone phosphate. Reaction R01015 (tpi), as in step 5 of reaction sequence 1.
Step 7: Glycerone phosphate + D-Glyceraldehyde 3-phosphate <=> D-Fructose 1,6-bisphosphate. Reaction R01068 (cbbA), as in step 4 of reaction sequence 1.
Step 8: D-Fructose 1,6-bisphosphate => D-Fructose 6-phosphate. Reaction R00762. No gene is listed for this step.

[Further reactions]
  Pyruvate <=> Acetyl-CoA. 2 Reduced ferredoxin + Acetyl-CoA + CO2 + 2 H+ <=> 2 Oxidized ferredoxin + Pyruvate + CoA (R01196, EC 1.2.7.1). Catalysed by pyruvate-ferredoxin/flavodoxin oxidoreductase: TPASS_0939.
  beta-D-Glucose => beta-D-Glucose 6-phosphate. ATP + beta-D-Glucose <=> ADP + beta-D-Glucose 6-phosphate (R01600, EC 2.7.1.1). Catalysed by hexokinase: hxk.
  alpha-D-Glucose 6-phosphate <=> beta-D-Glucose 6-phosphate (R02739, EC 5.3.1.9). Catalysed by glucose-6-phosphate isomerase: gpi.
  alpha-D-Glucose 6-phosphate <=> beta-D-Fructose 6-phosphate (R02740, EC 5.3.1.9). Catalysed by glucose-6-phosphate isomerase: gpi.
  D-Fructose 6-phosphate <=> D-Fructose 1,6-bisphosphate. Diphosphate + D-Fructose 6-phosphate <=> Orthophosphate + D-Fructose 1,6-bisphosphate (R00764, EC 2.7.1.90). Catalysed by diphosphate-dependent phosphofructokinase: TPASS_0542.
  Pyruvate <=> Phosphoenolpyruvate. ATP + Pyruvate + Orthophosphate <=> AMP + Phosphoenolpyruvate + Diphosphate (R00206, EC 2.7.9.1). Catalysed by pyruvate, orthophosphate dikinase: TPASS_0746.
  D-Glucose 1-phosphate <=> alpha-D-Glucose 6-phosphate (R00959, EC 5.4.2.2). Catalysed by phosphoglucomutase: manB (TPASS_0642).

This pathway is Glycolysis / Gluconeogenesis - Treponema pallidum subsp. pallidum SS14.
KEGG pathway tpp00010
Class: Metabolism > Carbohydrate metabolism

[Modules complete in this genome]
  Pyruvate oxidation, pyruvate => acetyl-CoA (M00307)
